One subsystem of AGORA2 Staphylococcus epidermidis NIHLM057, a genome-scale metabolic model of Staphylococcus epidermidis NIHLM057, version 2.01: 18 reactions and 4 genes.

1. Hydrolysis of L-alanyl-L-aspartate, EC 3.4.11.23
   L-alanyl-L-aspartate + H2O <-> L-alanine + L-aspartate  (cytosol)
   Genes: (HMPREF9989_RS10010 or WP_002447444.1) or HMPREF9989_RS04930 or HMPREF9989_RS08015
   MetaNetX MNXR63966

2. Hydrolysis of L-alanyl-L-glutamine, EC 3.4.11.23
   L-alanyl-L-glutamine + H2O <-> L-alanine + L-glutamine  (cytosol)
   Genes: (WP_002447444.1 or HMPREF9989_RS10010) or HMPREF9989_RS04930 or HMPREF9989_RS08015
   MetaNetX MNXR63967

3. Hydrolysis of L-alanyl-L-glutamate, EC 3.4.11.23
   L-alanyl-L-glutamate + H2O <-> L-alanine + L-glutamate  (cytosol)
   Genes: (HMPREF9989_RS10010 or WP_002447444.1) or HMPREF9989_RS04930 or HMPREF9989_RS08015
   MetaNetX MNXR46338

4. Hydrolysis of L-alanylglycine, EC 3.4.11.23
   L-alanylglycine + H2O <-> L-alanine + Glycine  (cytosol)
   Genes: (WP_002447444.1 or HMPREF9989_RS10010) or HMPREF9989_RS04930 or HMPREF9989_RS08015
   MetaNetX MNXR63968

5. Hydrolysis of L-alanyl-L-histidine, EC 3.4.11.23
   L-alanyl-L-histidine + H2O <-> L-alanine + L-histidine  (cytosol)
   Genes: (WP_002447444.1 or HMPREF9989_RS10010) or HMPREF9989_RS04930 or HMPREF9989_RS08015
   MetaNetX MNXR63969

6. Hydrolysis of L-alanyl-L-leucine, EC 3.4.11.23
   L-alanyl-L-leucine + H2O <-> L-alanine + L-leucine  (cytosol)
   Genes: (WP_002447444.1 or HMPREF9989_RS10010) or HMPREF9989_RS04930 or HMPREF9989_RS08015
   MetaNetX MNXR14387

7. Hydrolysis of L-alanyl-L-threonine, EC 3.4.11.23
   L-alanyl-L-threonine + H2O <-> L-alanine + L-threonine  (cytosol)
   Genes: (HMPREF9989_RS10010 or WP_002447444.1) or HMPREF9989_RS04930 or HMPREF9989_RS08015
   MetaNetX MNXR80879

8. Hydrolysis of L-methionyl-L-alanine, EC 3.4.11.23
   H2O + L-methionyl-L-alanine <-> L-alanine + L-methionine  (cytosol)
   Genes: (WP_002447444.1 or HMPREF9989_RS10010) or HMPREF9989_RS04930 or HMPREF9989_RS08015
   MetaNetX MNXR80876

9. Hydrolysis of Glycyl-L-methionine, EC 3.4.11.23
   Glycyl-L-methionine + H2O <-> Glycine + L-methionine  (cytosol)
   Genes: (HMPREF9989_RS10010 or WP_002447444.1) or HMPREF9989_RS04930 or HMPREF9989_RS08015
   MetaNetX MNXR63965

10. Hydrolysis of Glycyl-L-asparagine, EC 3.4.11.23
   Glycyl-L-asparagine + H2O <-> L-asparagine + Glycine  (cytosol)
   Genes: (WP_002447444.1 or HMPREF9989_RS10010) or HMPREF9989_RS04930 or HMPREF9989_RS08015
   MetaNetX MNXR63971

11. Hydrolysis of Glycyl-L-aspartate, EC 3.4.11.23
   Glycyl-L-aspartate + H2O <-> L-aspartate + Glycine  (cytosol)
   Genes: (WP_002447444.1 or HMPREF9989_RS10010) or HMPREF9989_RS04930 or HMPREF9989_RS08015
   MetaNetX MNXR63975

12. Hydrolysis of Glycyl-L-glutamine, EC 3.4.11.23
   Glycyl-L-glutamine + H2O <-> L-glutamine + Glycine  (cytosol)
   Genes: (HMPREF9989_RS10010 or WP_002447444.1) or HMPREF9989_RS04930 or HMPREF9989_RS08015
   MetaNetX MNXR63972

13. Hydrolysis of Glycyl-L-glutamate, EC 3.4.11.23
   Glycyl-L-glutamate + H2O <-> L-glutamate + Glycine  (cytosol)
   Genes: (HMPREF9989_RS10010 or WP_002447444.1) or HMPREF9989_RS04930 or HMPREF9989_RS08015
   MetaNetX MNXR63973

14. Hydrolysis of Glycylleucine, EC 3.4.11.2
   Glycylleucine + H2O <-> Glycine + L-leucine  (cytosol)
   Genes: (HMPREF9989_RS10010 or WP_002447444.1) or HMPREF9989_RS04930 or HMPREF9989_RS08015
   MetaNetX MNXR100349

15. Hydrolysis of Glycylphenylalanine, EC 3.4.11.2
   Glycylphenylalanine + H2O <-> Glycine + L-phenylalanine  (cytosol)
   Genes: (WP_002447444.1 or HMPREF9989_RS10010) or HMPREF9989_RS04930 or HMPREF9989_RS08015
   MetaNetX MNXR100357

16. Hydrolysis of Prolylglycine, EC 3.4.13.18
   Glycylproline + H2O <-> Glycine + L-proline  (cytosol)
   Genes: (WP_002447444.1 or HMPREF9989_RS10010) or HMPREF9989_RS04930 or HMPREF9989_RS08015
   MetaNetX MNXR100360

17. Hydrolysis of Glycyl-L-tyrosine, EC 3.4.11.23
   Glycyl-L-tyrosine + H2O <-> Glycine + L-tyrosine  (cytosol)
   Genes: (WP_002447444.1 or HMPREF9989_RS10010) or HMPREF9989_RS04930 or HMPREF9989_RS08015
   MetaNetX MNXR29607

18. Gly-Cys aminopeptidase
   Gly-Cys + H2O -> L-cysteine + Glycine  (cytosol)
   Genes: (WP_002447444.1 or HMPREF9989_RS10010) or HMPREF9989_RS04930 or HMPREF9989_RS08015
   MetaNetX MNXR29604

Subsystem: Peptide metabolism